Taurine and hypotaurine metabolism in Streptomyces leeuwenhoekii
Subsystem of 1437453.6 (emmamglass/ProbioticsAndWomensHealth), a genome-scale metabolic model of Streptomyces leeuwenhoekii. It holds 5 reactions and 9 genes.
The model file names no subsystems; reactions are grouped by the subsystem or pathway that their identifiers have in BiGG, VMH, KEGG or MetaCyc, so a group may be only a fragment of its pathway.
Gene identifiers with a prefix, such as sle:sle_22330, appear to be sequence matches in KEGG and can belong to other species.

1. Acetyl-Coa:Phosphate Acetyltransferase, EC 2.3.1.8
   Phosphate + Acetyl-CoA <=> Acetylphosphate + CoA  (cytosol)
   Genes: sle:sle_22330

2. Acetate Kinase (Ec:2.7.2.1), EC 2.7.2.15
   ATP + Acetate <=> ADP + Acetylphosphate  (cytosol)
   Genes: sle:sle_22340

3. (5-L-Glutamyl)-Peptide:Taurine 5-Glutamyltransferase, EC 2.3.2.2
   Taurine + (5-L-Glutamyl)-peptide <=> 5-Glutamyl-taurine + Peptide  (cytosol)
   Genes: amd:AMED_0106 or sle:sle_13390 or sle:sle_13680

4. Taurine, 2-oxoglutarate:O2 oxidoreductase (sulfite-forming), EC 1.14.11.17
   O2 + 2-Oxoglutarate + Taurine => Aminoacetaldehyde + CO2 + Succinate + Sulfite  (cytosol)
   Genes: hbc:AEM38_09270 or acx:Achr_17320 or rhs:A3Q41_00759

5. Taurine:2-oxoglutarate aminotransferase, EC 2.6.1.55
   2-Oxoglutarate + Taurine <=> Sulfoacetaldehyde + L-Glutamate  (cytosol)
   Genes: scw:TU94_15485

Genes: sle:sle_22330, amd:AMED_0106, sle:sle_13390, sle:sle_13680, hbc:AEM38_09270, acx:Achr_17320, rhs:A3Q41_00759, scw:TU94_15485, sle:sle_22340